AGORA2 Escherichia coli KTE42: Pyruvate metabolism
Organism: Escherichia coli KTE42
33 reactions and 65 genes.

- (3S)-citramalyl-CoA(5-) <-> H2O + itaconyl-CoA(5-) in the cytosol. L-Citramalyl-CoA hydro-lyase, encoded by WGE_RS00785.
- Aminoacetaldehyde + H2O + NAD+ <-> Glycine + 2 H+ + NADH in the cytosol. aldehyde dehydrogenase (aminoacetaldehyde, nad[c]) (EC 1.2.1.3), encoded by WP_000138633.1 or WP_000183980.1 or WP_000153502.1.
- (R)-Acetoin <-> (S)-Acetoin in the cytosol. (R)-Acetoin racemase, encoded by WGE_RS02325 or WP_000816280.1.
- CO2 + NADH + Succinyl-CoA -> 2-Oxoglutarate + CoA + NAD+ in the cytosol. 2-Oxogluterate synthase (EC 1.2.4.2, 1.8.1.4, 2.3.1.61), encoded by WGE_RS15150 or WGE_RS15145.
- D-Glyceraldehyde + H+ + NADH <-> Glycerol + NAD+ in the cytosol. alcohol dehydrogenase (glycerol) (EC 1.1.1.1), encoded by WGE_RS12735 or WP_000741518.1 or WGE_RS24550 or WGE_RS11700 or WGE_RS16950 or WP_001058802.1 or WGE_RS19485 or WGE_RS01305.
- H2O + (S)-lactaldehyde + NAD+ -> 2 H+ + L-lactate + NADH in the cytosol. Lactaldehyde Dehydrogenase (EC 1.2.1.22), encoded by WGE_RS01310 or WGE_RS12005.
- L-lactate -> Acetaldehyde + Formate in the cytosol. S lactate acetaldehyde lyase formate forming, encoded by WGE_RS18925.
- Acetaldehyde + CoA + NAD+ <-> Acetyl-CoA + H+ + NADH in the cytosol. acetaldehyde dehydrogenase (acetylating) (EC 1.2.1.10), encoded by WGE_RS06860 or WP_000044314.1 or WGE_RS12735.
- Acetyl-CoA + Carboxybiotin-carboxyl-carrier protein -> Holocarboxylase (biotin covalent bound to Lys residue of apoC) + Malonyl-CoA in the cytosol. Acetyl-CoA:carbon-dioxide ligase (ADP-forming) (EC 6.4.1.2), encoded by WGE_RS17925 and WGE_RS07415.
- Acetyl-CoA + CO2 + Reduced ferredoxin <-> CoA + Oxidized ferredoxin + H+ + Pyruvate in the cytosol. Pyruvate-flavodoxin oxidoreductase (EC 1.2.7.-) (EC 1.2.7.1), encoded by WGE_RS12190.
- 2-Oxobutanoate + H+ + Pyruvate -> (S)-2-Aceto-2-hydroxybutanoate + CO2 in the cytosol. 2-aceto-2-hydroxybutanoate synthase (EC 2.2.1.6), encoded by WP_001387298.1.
- Propanal + Pyruvate <-> 4-Hydroxy-2-oxohexanoate in the cytosol. 4-hydroxy-2-oxohexanoate pyruvate-lyase (propanal-forming), encoded by WGE_RS16825 or WP_001013499.1.
- D-lactate + NAD+ <-> H+ + NADH + Pyruvate in the cytosol. D-Lactate Dehydrogenase (EC 1.1.1.28), encoded by (WGE_RS12175 or WGE_RS08320) or (WGE_RS08320 or WGE_RS12175).
- CoA + Pyruvate -> Acetyl-CoA + Formate in the cytosol. pyruvate formate lyase (EC 2.3.1.54), encoded by (WGE_RS14660 or WGE_RS03630 or WGE_RS21050 or WGE_RS25010) or (WGE_RS21045 or WGE_RS14655 or WGE_RS14260).
- Acetyl-CoA + phosphate <-> Acetyl phosphate + CoA in the cytosol. phosphotransacetylase (EC 2.3.1.8), encoded by WP_000086722.1 or WGE_RS07510.
- Acetate + ATP <-> Acetyl phosphate + ADP in the cytosol. acetate kinase (EC 2.7.2.1), encoded by (WP_000095707.1 or WGE_RS07515 or WGE_RS03625) or (WGE_RS03625 or WP_001295545.1).
- Acetyl phosphate + H2O -> Acetate + H+ + phosphate in the cytosol. acylphosphatase (2) (EC 3.6.1.7), encoded by WGE_RS13930.
- Acetate + Diphosphate -> Acetyl phosphate + phosphate in the cytosol. Pyrophosphate:acetate phosphotransferase, encoded by WP_000855378.1 or WGE_RS16045 or WGE_RS16960.
- Formate + H+ -> CO2 + Hydrogen in the cytosol. Formate-hydrogen lyase (EC 1.2.1.2, 1.12.1.2), no gene assigned.
- H2O + Pyruvate + Ubiquinone-8 -> Acetate + CO2 + Ubiquinol-8 in the cytosol. pyruvate oxidase (EC 1.2.2.2), encoded by WGE_RS14415.
- 2 Ferricytochrome c + L-lactate -> 2 Ferrocytochrome C + 2 H+ + Pyruvate in the cytosol. L-Lactate dehydrogenase, irreversible, encoded by WGE_RS01215.
- L-lactate + Ubiquinone-8 -> Pyruvate + Ubiquinol-8 in the cytosol. L-Lactate dehydrogenase (ubiquinone) (EC 1.1.2.3), encoded by WGE_RS01215.
- L-lactate + Menaquinone 8 -> Menaquinol 8 + Pyruvate in the cytosol. L-Lactate dehydrogenase (menaquinone) (EC 1.1.2.3), encoded by WGE_RS01215.
- glycolaldehyde + H+ + NADH <-> 1,2-Ethanediol + NAD+ in the cytosol. Lactaldehyde reductase (glycolaldehyde), encoded by WGE_RS05315 or WP_000013588.1.
- L-malate + NADP+ -> CO2 + NADPH + Pyruvate in the cytosol. Malic Enzyme (NADP) (EC 1.1.1.40), encoded by WGE_RS06820 or WP_000342644.1.
- glycerone + Phosphoenolpyruvate -> Dihydroxyacetone phosphate + Pyruvate in the cytosol. Dihydroxyacetone phosphotransferase (EC 2.7.1.121), encoded by WGE_RS12955 or WGE_RS12955 or WGE_RS12955 or WGE_RS12950 or WGE_RS12955 or WGE_RS12945.
- Dihydroxyacetone phosphate -> methylglyoxal + phosphate in the cytosol. Methylglyoxal Synthase (EC 4.2.3.3), encoded by WP_000424181.1 or WGE_RS13955.
- Reduced glutathione + methylglyoxal -> (R)-S-lactoylglutathionate(1-) in the cytosol. Lactoylglutathione Lyase (EC 4.4.1.5), encoded by WGE_RS10690 or WP_001237796.1.
- H2O + (R)-S-lactoylglutathionate(1-) -> Reduced glutathione + H+ + D-lactate in the cytosol. Hydroxyacylglutathione Hydrolase (EC 3.1.2.6), encoded by WGE_RS17785 or WP_001052715.1.
- 2 Ferricytochrome c + D-lactate -> 2 Ferrocytochrome C + 2 H+ + Pyruvate in the cytosol. D-Lactate dehydrogenase irreversible (EC 1.1.2.4, 1.1.2.5), encoded by WGE_RS12175 or WGE_RS08320.
- D-lactate + Ubiquinone-8 -> Pyruvate + Ubiquinol-8 in the cytosol. D-lactate dehydrogenase (EC 1.1.2.4), encoded by WGE_RS12175 or WGE_RS08320.
- CO2 + H2O + Phosphoenolpyruvate -> H+ + Oxaloacetate + phosphate in the cytosol. phosphoenolpyruvate carboxylase (EC 4.1.1.31), encoded by WGE_RS21025 or WP_001005586.1.
- Oxaloacetate + Diphosphate -> CO2 + Phosphoenolpyruvate + phosphate in the cytosol. Pyrophosphate:oxaloacetate carboxy-lyase (transphosphorylating), encoded by WGE_RS04615 or WP_000122080.1.